A KEGG organism pathway
Organism: Aeromonas sp. CU5 (Prokaryotes > Bacteria > other Gammaproteobacteria > Aeromonas)
Projected from a reference pathway through KEGG orthologs, so not all of it need apply to this organism.

[Genes]
- CK911_05210: AMP-dependent synthetase [K01897; EC 6.2.1.3]
- CK911_06520: long-chain-fatty-acid--CoA ligase FadD [K01897; EC 6.2.1.3]
- CK911_20195: long-chain fatty acid--CoA ligase [K01897; EC 6.2.1.3]
- CK911_00015: NAD(+) diphosphatase [K03426; EC 3.6.1.22]
- CK911_03920: isocitrate dehydrogenase (NADP(+)) [K00031; EC 1.1.1.42]
- CK911_08015: hydroxymethylglutaryl-CoA lyase [K01640; EC 4.1.3.4]
- CK911_18715: catalase [K03781; EC 1.11.1.6]
- CK911_02445: superoxide dismutase [Fe] [K04564; EC 1.15.1.1]
- CK911_14210: superoxide dismutase [Mn] [K04564; EC 1.15.1.1]

This pathway is Peroxisome - Aeromonas sp. CU5.
KEGG pathway aem04146
Class: Cellular Processes > Transport and catabolism

Peroxisomes are essential organelles that play a key role in redox signalling and lipid homeostasis. They contribute to many crucial metabolic processes such as fatty acid oxidation, biosynthesis of ether lipids and free radical detoxification. The biogenesis of peroxisomes starts with the early peroxins PEX3, PEX16 and PEX19 and proceeds via several steps. The import of membrane proteins into peroxisomes needs PEX19 for recognition, targeting and insertion via docking at PEX3. Matrix proteins in the cytosol are recognized by peroxisomal targeting signals (PTS) and transported to the docking complex at the peroxisomal membrane. Peroxisomes' deficiencies lead to severe and often fatal inherited peroxisomal disorders (PD). PDs are usually classified in two groups. The first group is disorders of peroxisome biogenesis which include Zellweger syndrome, and the second group is single peroxisomal enzyme deficiencies.
